1232452.0 (lanl/friendlyNets): Purine metabolism
Organism: Clostridiales bacterium VE202-14
57 reactions and 31 genes.
The model file names no subsystems; reactions are grouped by the subsystem or pathway that their identifiers have in BiGG, VMH, KEGG or MetaCyc, so a group may be only a fragment of its pathway.

reaction | equation | compartment | EC | gene rule | PMID
XTP pyrophosphohydrolase | XTP + H2O → XMP + PPi + 2 H+ | cytosol | 3.6.1.-, 3.6.1.19, 3.6.1.66 | MCX7950630.1 | -
Xanthosine-5'-phosphate:L-glutamine amido-ligase (AMP-forming) | H2O + ATP + L-Glutamine + XMP → PPi + AMP + L-Glutamate + 3 H+ + GMP | cytosol | 6.3.5.2 | MCX7950923.1 or MCX7950923.1 | -
Guanosine 5'-monophosphate phosphohydrolase | GMP + H2O → Guanosine + Phosphate | cytosol | 3.1.3.5 | MCX7951984.1 or MCX7951049.1 | -
guanosine:phosphate alpha-D-ribosyltransferase | Phosphate + Guanosine ⇌ Guanine + Ribose 1-phosphate | cytosol | 2.4.2.1, 2.4.2.15 | MCX7951298.1 | -
GMP:diphosphate 5-phospho-alpha-D-ribosyltransferase | PRPP + Guanine → PPi + H+ + GMP | cytosol | 2.4.2.22, 2.4.2.7, 2.4.2.8 | MCX7951698.1 or MCX7951832.1 | -
ATP:GMP phosphotransferase | ATP + H+ + GMP → ADP + GDP | cytosol | 2.7.4.8 | - | -
Deoxyguanosine:orthophosphate ribosyltransferase | Phosphate + Deoxyguanosine ⇌ Guanine + deoxyribose-1-phosphate | cytosol | 2.4.2.1, 2.4.2.4 | MCX7951298.1 | -
Deoxyadenosine:orthophosphate ribosyltransferase | Phosphate + Deoxyadenosine ⇌ deoxyribose-1-phosphate + Adenine | cytosol | 2.4.2.1 | MCX7951298.1 | -
AMP:diphosphate phospho-D-ribosyltransferase | PRPP + Adenine → PPi + AMP + H+ | cytosol | 2.4.2.7, 2.4.2.8 | MCX7951724.1 | -
Adenosine:phosphate alpha-D-ribosyltransferase | Phosphate + Adenosine ⇌ Adenine + Ribose 1-phosphate | cytosol | 2.4.2.1 | MCX7951298.1 | -
inosine:phosphate alpha-D-ribosyltransferase | Phosphate + Inosine ⇌ Ribose 1-phosphate + HYXN | cytosol | 2.4.2.1, 2.4.2.15 | MCX7951298.1 | -
IMP:diphosphate phospho-D-ribosyltransferase | PRPP + HYXN → IMP + PPi + H+ | cytosol | 2.4.2.8 | MCX7951698.1 or MCX7951832.1 | -
IMP:L-aspartate ligase (GDP-forming) | GTP + L-Aspartate + IMP → Phosphate + GDP + 2 H+ + Adenylosuccinate | cytosol | 6.3.4.4 | MCX7951915.1 | -
N6-(1,2-dicarboxyethyl)AMP AMP-lyase (fumarate-forming) | Adenylosuccinate ⇌ AMP + Fumarate | cytosol | 4.3.2.2 | MCX7951775.1 or MCX7951775.1 | -
1-(5'-Phosphoribosyl)-5-amino-4-(N-succinocarboxamide)-imidazole AMP-lyase | SAICAR ⇌ H+ + Fumarate + AICAR | cytosol | 4.3.2.2 | MCX7951775.1 | -
1-(5'-Phosphoribosyl)-5-amino-4-imidazolecarboxamide:pyrophosphate phosphoribosyltransferase | AICAR + PPi + H+ ⇌ 5-Amino-4-imidazolecarboxyamide + PRPP | cytosol | 2.4.2.7 | MCX7951724.1 | -
5-phosphoribosylamine:diphosphate phospho-alpha-D-ribosyltransferase (glutamate-amidating) | H2O + L-Glutamine + PRPP → 5-Phosphoribosylamine + PPi + L-Glutamate + H+ | cytosol | 2.4.2.14 | MCX7951905.1 | -
5-Phospho-D-ribosylamine:glycine ligase (ADP-forming) | ATP + Glycine + 5-Phosphoribosylamine → ADP + Phosphate + H+ + GAR | cytosol | 6.3.4.13 | MCX7951901.1 | -
10-Formyltetrahydrofolate:5'-phosphoribosylglycinamide formyltransferase | 10-Formyltetrahydrofolate + GAR ⇌ H+ + Tetrahydrofolate + N-Formyl-GAR | cytosol | 2.1.2.2 | MCX7951903.1 | -
10-Formyltetrahydrofolate:5'-phosphoribosyl-5-amino-4-imidazolecarboxamide formyltransferase | 10-Formyltetrahydrofolate + AICAR ⇌ Tetrahydrofolate + FAICAR | cytosol | 2.1.2.3 | MCX7951902.1 | -
IMP 1,2-hydrolase (decyclizing) | H2O + IMP ⇌ FAICAR | cytosol | 2.1.2.3, 3.5.4.10 | MCX7951902.1 | -
5'-Phosphoribosylformylglycinamide:L-glutamine amido-ligase (ADP-forming) | H2O + ATP + L-Glutamine + N-Formyl-GAR → ADP + Phosphate + L-Glutamate + H+ + 5'-Phosphoribosylformylglycinamidine | cytosol | 6.3.5.3 | (MCX7951906.1 or MCX7951082.1) and MCX7951079.1 and MCX7951078.1 | -
2-(Formamido)-N1-(5-phosphoribosyl)acetamidine cyclo-ligase (ADP-forming) | 5'-Phosphoribosylformylglycinamidine + ATP → AIR + ADP + Phosphate + H+ | cytosol | 6.3.3.1 | MCX7951904.1 | -
5-amino-1-(5-phospho-D-ribosyl)imidazole:carbon-dioxide ligase (ADP-forming) | ATP + H2CO3 + AIR → ADP + Phosphate + H+ + 5-phosphoribosyl-5-carboxyaminoimidazole | cytosol | 6.3.4.18 | MCX7951080.1 | -
5-carboxyamino-1-(5-phospho-D-ribosyl)imidazole carboxymutase | 5-phosphoribosyl-5-carboxyaminoimidazole ⇌ 5'-Phosphoribosyl-4-carboxy-5-aminoimidazole | cytosol | 5.4.99.18 | MCX7951081.1 | -
1-(5-Phosphoribosyl)-5-amino-4-carboxyimidazole:L-aspartate ligase (ADP-forming) | 5'-Phosphoribosyl-4-carboxy-5-aminoimidazole + ATP + L-Aspartate → SAICAR + ADP + Phosphate + H+ | cytosol | 6.3.2.6 | MCX7951077.1 | -
Inosine 5'-monophosphate phosphohydrolase | H2O + IMP → Phosphate + Inosine | cytosol | 3.1.3.5, 3.1.3.99 | MCX7951049.1 or MCX7951984.1 | -
IMP:NAD+ oxidoreductase | H2O + NAD + IMP ⇌ NADH + H+ + XMP | cytosol | 1.1.1.205 | MCX7950922.1 | -
Xanthosine 5'-phosphate phosphohydrolase | H2O + XMP → Xanthosine + Phosphate | cytosol | 3.1.3.5 | MCX7951049.1 or MCX7951984.1 | -
Xanthosine:orthophosphate ribosyltransferase | Phosphate + Xanthosine ⇌ XAN + Ribose 1-phosphate | cytosol | 2.4.2.-, 2.4.2.1 | MCX7951298.1 | -
Deoxyinosine:orthophosphate ribosyltransferase | Phosphate + Deoxyinosine ⇌ HYXN + deoxyribose-1-phosphate | cytosol | 2.4.2.1, 2.4.2.4 | MCX7951298.1 | -
ATP:guanosine 5'-phosphotransferase | ATP + Guanosine → ADP + H+ + GMP | cytosol | 2.7.1.73 | - | -
guanosine-3',5'-bis(diphosphate) 3'-diphosphohydrolase | Guanosine 3',5'-bis(diphosphate) + H2O → GDP + PPi | cytosol | 3.1.7.2 | MCX7951725.1 | -
2'-Deoxyguanosine 5'-triphosphate:oxydized-thioredoxin 2'-oxidoreductase | GTP + trdrd → H2O + dGTP + trdox | cytosol | 1.17.4.2 | MCX7950805.1 | -
dGTP:pyruvate 2-O-phosphotransferase | dGTP + Pyruvate ⇌ dGDP + Phosphoenolpyruvate + H+ | cytosol | 2.7.1.40 | MCX7950940.1 | -
dATP:pyruvate 2-O-phosphotransferase | Pyruvate + dATP ⇌ Phosphoenolpyruvate + H+ + dADP | cytosol | 2.7.1.40 | MCX7950940.1 | -
ATP:dADP phosphotransferase | ATP + dADP ⇌ ADP + dATP | cytosol | 2.7.4.6 | MCX7950910.1 | -
ATP:dGDP phosphotransferase | ATP + dGDP ⇌ ADP + dGTP | cytosol | 2.7.4.6 | MCX7950910.1 | -
ATP:GDP phosphotransferase | ATP + GDP ⇌ ADP + GTP | cytosol | 2.7.4.6 | MCX7950910.1 | -
Adenosine 5'-monophosphate phosphohydrolase | H2O + AMP → Phosphate + Adenosine | cytosol | 3.1.3.5 | MCX7951984.1 or MCX7951049.1 | -
ATP:adenosine 5'-phosphotransferase | ATP + Adenosine → ADP + AMP + H+ | cytosol | 2.7.1.20, 2.7.1.74 | - | -
ATP:IDP phosphotransferase | ATP + IDP ⇌ ADP + ITP | cytosol | 2.7.4.6 | MCX7950910.1 | -
Inosine 5'-triphosphate pyrophosphohydrolase | ITP + H2O → PPi + 2 H+ + IMP | cytosol | 3.6.1.-, 3.6.1.19, 3.6.1.8 | MCX7950630.1 | -
GTP:pyruvate 2-O-phosphotransferase | Pyruvate + GTP → GDP + Phosphoenolpyruvate + H+ | cytosol | 2.7.1.40 | MCX7950940.1 | -
ATP:GTP 3'-diphosphotransferase | ATP + GTP → Guanosine 5'-triphosphate,3'-diphosphate + AMP + 2 H+ | cytosol | 2.7.6.5 | MCX7951725.1 or MCX7950741.1 | -
2'-Deoxyguanosine 5'-diphosphate:oxidized-thioredoxin 2'-oxidoreductase | GDP + trdrd → H2O + dGDP + trdox | cytosol | 1.17.4.1 | MCX7951848.1 | -
ATP:carbamate phosphotransferase | ATP + CO2 + NH3 ⇌ ADP + 2 H+ + Carbamoylphosphate | cytosol | 2.7.2.2 | MCX7951879.1 | -
2'-Deoxyinosine-5'-triphosphate pyrophosphohydrolase | dITP + H2O → dIMP + PPi + 2 H+ | cytosol | 3.6.1.-, 3.6.1.19 | MCX7950630.1 | -
2'-Deoxyadenosine 5'-triphosphate:oxydized-thioredoxin 2'-oxidoreductase | ATP + trdrd → H2O + dATP + trdox | cytosol | 1.17.4.2 | MCX7950805.1 | -
rxn04457 | 5-Hydroxy-2-oxo-4-ureido-2,5-dihydro-1H-imidazole-5-carboxylate → (R)-Allantoin + CO2 | cytosol | - | - | -
2'-Deoxyguanosine 5'-monophosphate phosphohydrolase | dGMP + H2O → Deoxyguanosine + Phosphate | cytosol | 3.1.3.5 | MCX7951984.1 or MCX7951049.1 | -
ATP:deoxyguanosine 5'-phosphotransferase | ATP + Deoxyguanosine → ADP + H+ + dGMP | cytosol | 2.7.1.113 | MCX7950469.1 and MCX7950469.1 | -
ATP:(d)GMP phosphotransferase | ATP + H+ + dGMP → ADP + dGDP | cytosol | 2.7.4.12, 2.7.4.8 | - | -
dGTP triphosphohydrolase | Deoxyguanosine + Triphosphate → H2O + dGTP | cytosol | 3.1.5.1 | - | -
ATP:deoxyadenosine 5'-phosphotransferase | ATP + Deoxyadenosine → dAMP + ADP + H+ | cytosol | 2.7.1.76 | MCX7950469.1 and MCX7950469.1 | -
2'-Deoxyadenosine 5'-monophosphate phosphohydrolase | H2O + dAMP → Phosphate + Deoxyadenosine | cytosol | 3.1.3.5 | MCX7951984.1 or MCX7951049.1 | -
ATP:dAMP phosphotransferase | ATP + H+ + dAMP → ADP + dADP | cytosol | 2.7.4.11, 2.7.4.3 | - | -

Genes: MCX7951698.1, MCX7951832.1, MCX7951298.1, MCX7951775.1, MCX7951724.1, MCX7950630.1, MCX7951725.1, MCX7951984.1, MCX7951049.1, MCX7950940.1, MCX7950923.1, MCX7950805.1, MCX7950469.1, MCX7951905.1, MCX7950910.1, MCX7951915.1, MCX7951077.1, MCX7951902.1, MCX7951081.1, MCX7951901.1, MCX7950741.1, MCX7951904.1, MCX7950922.1, MCX7951906.1, MCX7951082.1, MCX7951079.1, MCX7951078.1, MCX7951848.1, MCX7951879.1, MCX7951080.1, MCX7951903.1